Pathway: Glyoxylate and dicarboxylate metabolism - Pseudomonas aeruginosa M18
KEGG pathway paf00630
Organism: Pseudomonas aeruginosa M18 (Prokaryotes > Bacteria > other Gammaproteobacteria > Pseudomonas)
Genes are placed on KEGG's reference pathway by orthology. The organism may not use every step.
Class: Metabolism > Carbohydrate metabolism

Glyoxylate cycle (module M00012, partly present)
1) Acetyl-CoA + Oxaloacetate <=> Citrate. Citrate + CoA <=> Acetyl-CoA + H2O + Oxaloacetate (R00351, EC 2.3.3.1, 2.3.3.5). Catalysed by citrate synthase: gltA (PAM18_3467); 2-methylcitrate synthase: prpC (PAM18_4242).
2) Citrate <=> cis-Aconitate. Citrate <=> cis-Aconitate + H2O (R01325, EC 4.2.1.3). Catalysed by aconitate hydratase: acnA (PAM18_3486); aconitate hydratase 2 / 2-methylisocitrate dehydratase: acnB (PAM18_3259).
3) cis-Aconitate <=> Isocitrate. Isocitrate <=> cis-Aconitate + H2O (R01900, EC 4.2.1.3). Catalysed by aconitate hydratase: acnA; aconitate hydratase 2 / 2-methylisocitrate dehydratase: acnB.
4) Isocitrate => Glyoxylate. Isocitrate <=> Succinate + Glyoxylate (R00479, EC 4.1.3.1). Catalysed by isocitrate/methylisocitrate lyase: aceA (PAM18_2341).
5) Acetyl-CoA + Glyoxylate <=> (S)-Malate. (S)-Malate + CoA <=> Acetyl-CoA + H2O + Glyoxylate (R00472, EC 2.3.3.9). Catalysed by malate synthase: glcB (PAM18_0481).
6) (S)-Malate <=> Oxaloacetate. Reaction R00342. No gene is listed for this step.

Further reactions
  Acetyl-CoA => Acetoacetyl-CoA. 2 Acetyl-CoA <=> CoA + Acetoacetyl-CoA (R00238, EC 2.3.1.9). Catalysed by acetyl-CoA C-acetyltransferase: PAM18_1015, PAM18_2485, atoB (PAM18_3044), PAM18_3310, PAM18_4894.
  (R)-3-Hydroxybutanoyl-CoA => Crotonoyl-CoA. (R)-3-Hydroxybutanoyl-CoA <=> Crotonoyl-CoA + H2O (R03027, EC 4.2.1.55). Catalysed by 3-hydroxybutyryl-CoA dehydratase: phaJ1 (PAM18_1666).
  2-Phosphoglycolate => Glycolate. 2-Phosphoglycolate + H2O <=> Glycolate + Orthophosphate (R01334, EC 3.1.3.18). Catalysed by phosphoglycolate phosphatase: PAM18_0066, PAM18_0609, PAM18_1987.
  Glycolate + Oxygen <=> Glyoxylate + Hydrogen peroxide (R00475, EC 1.1.3.15). Catalysed by glycolate dehydrogenase FAD-linked subunit: glcD (PAM18_5475); glycolate dehydrogenase FAD-binding subunit: glcE (PAM18_5474); glycolate dehydrogenase iron-sulfur subunit: glcF (PAM18_5473).
  Hydrogen peroxide => Oxygen. 2 Hydrogen peroxide <=> Oxygen + 2 H2O (R00009, EC 1.11.1.6). Catalysed by catalase: katA (PAM18_0694), katE (PAM18_2892), katB (PAM18_4707).
  Glyoxylate + L-Glutamate => 2-Oxoglutarate + Glycine. Glycine + 2-Oxoglutarate <=> Glyoxylate + L-Glutamate (R00372, EC 2.6.1.-). Catalysed by 2-aminoadipate transaminase: PAM18_3392.
  Glyoxylate => Glycine. L-Alanine + Glyoxylate <=> Pyruvate + Glycine (R00369, EC 2.6.1.-). Catalysed by 2-aminoadipate transaminase: PAM18_3392.
  Glycine => L-Serine. 5,10-Methylenetetrahydrofolate + Glycine + H2O <=> Tetrahydrofolate + L-Serine (R00945, EC 2.1.2.1). Catalysed by glycine hydroxymethyltransferase: glyA2 (PAM18_2589), glyA (PAM18_4696), glyA1 (PAM18_5535).
  Hydroxypyruvate => D-Glycerate. D-Glycerate + NAD+ <=> Hydroxypyruvate + NADH + H+ (R01388, EC 1.1.1.29, 1.1.1.81). Catalysed by glycerate dehydrogenase: hprA (PAM18_4721); glyoxylate/hydroxypyruvate/2-ketogluconate reductase: PAM18_1044.
  Hydroxypyruvate => D-Glycerate. D-Glycerate + NADP+ <=> Hydroxypyruvate + NADPH + H+ (R01392, EC 1.1.1.79, 1.1.1.81). Catalysed by glyoxylate/hydroxypyruvate/2-ketogluconate reductase: PAM18_1044.
  Glycine => Ammonia. Glycine + Tetrahydrofolate + NAD+ <=> 5,10-Methylenetetrahydrofolate + Ammonia + CO2 + NADH + H+ (R01221, EC 1.4.1.27). Catalysed by glycine cleavage system P protein (glycine dehydrogenase): gcvP2 (PAM18_2588), gcvP1 (PAM18_5331); dihydrolipoyl dehydrogenase: lpdV (PAM18_2790), lpdG (PAM18_3460), lpd3 (PAM18_4940); glycine cleavage system T protein (aminomethyltransferase): gcvT2 (PAM18_2591), gcvT (PAM18_5333); glycine cleavage system H protein: gcvH2 (PAM18_2587), PAM18_4905, gcvH1 (PAM18_5332).
  Glyoxylate => 2-Hydroxy-3-oxopropanoate. 2 Glyoxylate <=> 2-Hydroxy-3-oxopropanoate + CO2 (R00013, EC 4.1.1.47). Catalysed by tartronate-semialdehyde synthase: gcl (PAM18_3629).
  Formate <=> CO2. Formate + NAD+ <=> H+ + CO2 + NADH (R00519, EC 1.17.1.9). Catalysed by formate dehydrogenase major subunit: fdnG (PAM18_4921), PAM18_4922; formate dehydrogenase iron-sulfur subunit: fdnH (PAM18_4920); formate dehydrogenase subunit gamma: fdnI (PAM18_4919).
  Glycolate <=> Glyoxylate. Glycolate + NADP+ <=> Glyoxylate + NADPH + H+ (R00465, EC 1.1.1.79). Catalysed by glyoxylate/hydroxypyruvate/2-ketogluconate reductase: PAM18_1044.
  Glycolate => Glyoxylate. Glycolate + Acceptor <=> Glyoxylate + Reduced acceptor (R00476, EC 1.1.99.14). Catalysed by glycolate dehydrogenase FAD-linked subunit: glcD; glycolate dehydrogenase FAD-binding subunit: glcE; glycolate dehydrogenase iron-sulfur subunit: glcF.
  Glycolate <=> Glyoxylate. Glycolate + NAD+ <=> Glyoxylate + NADH + H+ (R00717, EC 1.1.1.29). Catalysed by glycerate dehydrogenase: hprA.
  L-Glutamate => L-Glutamine. ATP + L-Glutamate + Ammonia <=> ADP + Orthophosphate + L-Glutamine (R00253, EC 6.3.1.2). Catalysed by glutamine synthetase: PAM18_0291, spuB (PAM18_0293), PAM18_1609, PAM18_3004, PAM18_3482, glnA (PAM18_5233), PAM18_5629, PAM18_5644.
  Hydroxypyruvate <=> 2-Hydroxy-3-oxopropanoate (R01394, EC 5.3.1.22). Catalysed by hydroxypyruvate isomerase: PAM18_3630.
  D-Glycerate <=> 2-Hydroxy-3-oxopropanoate. D-Glycerate + NAD+ <=> 2-Hydroxy-3-oxopropanoate + NADH + H+ (R01745, EC 1.1.1.60). Catalysed by 2-hydroxy-3-oxopropionate reductase: PAM18_3631.
  D-Glycerate <=> 2-Hydroxy-3-oxopropanoate. D-Glycerate + NADP+ <=> 2-Hydroxy-3-oxopropanoate + NADPH + H+ (R01747, EC 1.1.1.60). Catalysed by 2-hydroxy-3-oxopropionate reductase: PAM18_3631.
  D-Glycerate => 2-Phospho-D-glycerate. D-Glycerate + ATP <=> 2-Phospho-D-glycerate + ADP (R08572, EC 2.7.1.165). Catalysed by glycerate 2-kinase: PAM18_3993; glycerate 2-kinase: PAM18_3632.
  Acetate => Acetyl-CoA. ATP + Acetate + CoA <=> AMP + Diphosphate + Acetyl-CoA (R00235, EC 6.2.1.1). Catalysed by acetyl-CoA synthetase: PAM18_2483, acsA (PAM18_4152), acsB (PAM18_4841).
  4-Hydroxy-2-oxoglutarate <=> Pyruvate + Glyoxylate (R00470, EC 4.1.3.42). Catalysed by 2-dehydro-3-deoxyphosphogluconate aldolase / (4S)-4-hydroxy-2-oxoglutarate aldolase: PAM18_1791, PAM18_1832.
  N-Formylderivatives => Formate. N-Formyl-L-glutamate + H2O <=> Formate + L-Glutamate (R00525, EC 3.5.1.68). Catalysed by N-formylglutamate deformylase: hutG (PAM18_5205).
  N-Formylderivatives => Formate. 10-Formyltetrahydrofolate + H2O <=> Formate + Tetrahydrofolate (R00944, EC 3.5.1.10). Catalysed by formyltetrahydrofolate deformylase: purU (PAM18_4404), purU2 (PAM18_5540).
  N-Formylderivatives => Formate. L-Formylkynurenine + H2O <=> Formate + L-Kynurenine (R01959, EC 3.5.1.9). Catalysed by arylformamidase: kynB (PAM18_2962).

Compounds on the reference map, across all species
Oxygen; CO2; Ammonia; Pyruvate; Acetyl-CoA; L-Glutamate; 2-Oxoglutarate; Hydrogen peroxide; Acetate; Oxaloacetate; Glycine; Succinate; Glyoxylate; Formate; L-Glutamine; L-Serine; Succinyl-CoA; Propanoyl-CoA; Glycerone phosphate; Butanoyl-CoA; (S)-Malate; Citrate; Glycolate; Hydroxypyruvate; 3-Phospho-D-glycerate; Oxalate; D-Glycerate; Glycolaldehyde; Isocitrate; Oxalyl-CoA; Acetoacetyl-CoA; cis-Aconitate; meso-Tartaric acid; 2-Phospho-D-glycerate; (S)-Methylmalonyl-CoA; Formyl-CoA; Crotonoyl-CoA; Pentanoyl-CoA; (R,R)-Tartaric acid; Dihydroxyfumarate; 2-Phosphoglycolate; 4-Hydroxy-2-oxoglutarate; 2-Hydroxy-3-oxopropanoate; D-Ribulose 1,5-bisphosphate; (R)-Methylmalonyl-CoA; Ethylene glycol; Mesaconate; 3-Ethylmalate; 3-Oxalomalate; 3-Propylmalate; Formyl phosphate; 2-Hydroxy-3-oxoadipate; 2-Hydroxy-3-oxosuccinate; trans-2,3-Epoxysuccinate; (R)-3-Hydroxybutanoyl-CoA; L-threo-3-Methylaspartate; L-Malyl-CoA; L-erythro-3-Methylmalyl-CoA; 2-Methylfumaryl-CoA; N-Formylderivatives; (2S)-Ethylmalonyl-CoA; (2S)-Methylsuccinyl-CoA; (2R)-Ethylmalonyl-CoA; D-Ribulose 1-phosphate

Modules complete in this genome
  Glycine cleavage system (M00621)

Related pathways
  Glycolysis / Gluconeogenesis; Citrate cycle (TCA cycle); Pentose phosphate pathway; Ascorbate and aldarate metabolism; Fatty acid degradation; Purine metabolism; Alanine, aspartate and glutamate metabolism; Glycine, serine and threonine metabolism; Pyruvate metabolism; Carbon fixation by Calvin cycle; Vitamin B6 metabolism; Nitrogen metabolism
